v1 (niazchebuet/mazie_CH): Reactions with no subsystem (part 17 of 94)
Organism: Zea mays
2256 reactions and 3193 genes.

reaction | equation | compartment | EC | gene rule | PMID
MR00082_mod[v] | H2O + Sucrose 6'-Phosphate → D-Fructose + Beta-D-Glucose 6-Phosphate |  Bundle sheath vacuole | - | LOC100285169 or LOC541678 or LOC100285169 or LOC100383467 or LOC100285169 or LOC542324 or LOC100285169 or LOC542314 or LOC100285169 or LOC100382511 or LOC100285169 or LOC100191591 or LOC100285169 or LOC100281530 or LOC100285169 or LOC100280270 or LOC100285169 or LOC103654990 or LOC100285169 or LOC103650144 or LOC100285169 or LOC100279267 or LOC100285169 or LOC541679 or LOC100285169 or LOC100279283 or LOC100285169 or LOC103645801 or LOC100285169 or IVR1 or LOC100285169 or mn1 or LOC100285169 or LOC100272522 or LOC100285169 or LOC103634581 or LOC541678 or LOC100383467 or LOC541678 or LOC542324 or LOC541678 or LOC542314 or LOC541678 or LOC100382511 or LOC541678 or LOC100191591 or LOC541678 or LOC100281530 or LOC541678 or LOC100280270 or LOC541678 or LOC103654990 or LOC541678 or LOC103650144 or LOC541678 or LOC100279267 or LOC541678 or LOC541679 or LOC541678 or LOC100279283 or LOC541678 or LOC103645801 or LOC541678 or IVR1 or LOC541678 or mn1 or LOC541678 or LOC100272522 or LOC541678 or LOC103634581 or LOC100383467 or LOC542324 or LOC100383467 or LOC542314 or LOC100383467 or LOC100382511 or LOC100383467 or LOC100191591 or LOC100383467 or LOC100281530 or LOC100383467 or LOC100280270 or LOC100383467 or LOC103654990 or LOC100383467 or LOC103650144 or LOC100383467 or LOC100279267 or LOC100383467 or LOC541679 or LOC100383467 or LOC100279283 or LOC100383467 or LOC103645801 or LOC100383467 or IVR1 or LOC100383467 or mn1 or LOC100383467 or LOC100272522 or LOC100383467 or LOC103634581 or LOC542324 or LOC542314 or LOC542324 or LOC100382511 or LOC542324 or LOC100191591 or LOC542324 or LOC100281530 or LOC542324 or LOC100280270 or LOC542324 or LOC103654990 or LOC542324 or LOC103650144 or LOC542324 or LOC100279267 or LOC542324 or LOC541679 or LOC542324 or LOC100279283 or LOC542324 or LOC103645801 or LOC542324 or IVR1 or LOC542324 or mn1 or LOC542324 or LOC100272522 or LOC542324 or LOC103634581 or LOC542314 or LOC100382511 or LOC542314 or LOC100191591 or LOC542314 or LOC100281530 or LOC542314 or LOC100280270 or LOC542314 or LOC103654990 or LOC542314 or LOC103650144 or LOC542314 or LOC100279267 or LOC542314 or LOC541679 or LOC542314 or LOC100279283 or LOC542314 or LOC103645801 or LOC542314 or IVR1 or LOC542314 or mn1 or LOC542314 or LOC100272522 or LOC542314 or LOC103634581 or LOC100382511 or LOC100191591 or LOC100382511 or LOC100281530 or LOC100382511 or LOC100280270 or LOC100382511 or LOC103654990 or LOC100382511 or LOC103650144 or LOC100382511 or LOC100279267 or LOC100382511 or LOC541679 or LOC100382511 or LOC100279283 or LOC100382511 or LOC103645801 or LOC100382511 or IVR1 or LOC100382511 or mn1 or LOC100382511 or LOC100272522 or LOC100382511 or LOC103634581 or LOC100191591 or LOC100281530 or LOC100191591 or LOC100280270 or LOC100191591 or LOC103654990 or LOC100191591 or LOC103650144 or LOC100191591 or LOC100279267 or LOC100191591 or LOC541679 or LOC100191591 or LOC100279283 or LOC100191591 or LOC103645801 or LOC100191591 or IVR1 or LOC100191591 or mn1 or LOC100191591 or LOC100272522 or LOC100191591 or LOC103634581 or LOC100281530 or LOC100280270 or LOC100281530 or LOC103654990 or LOC100281530 or LOC103650144 or LOC100281530 or LOC100279267 or LOC100281530 or LOC541679 or LOC100281530 or LOC100279283 or LOC100281530 or LOC103645801 or LOC100281530 or IVR1 or LOC100281530 or mn1 or LOC100281530 or LOC100272522 or LOC100281530 or LOC103634581 or LOC100280270 or LOC103654990 or LOC100280270 or LOC103650144 or LOC100280270 or LOC100279267 or LOC100280270 or LOC541679 or LOC100280270 or LOC100279283 or LOC100280270 or LOC103645801 or LOC100280270 or IVR1 or LOC100280270 or mn1 or LOC100280270 or LOC100272522 or LOC100280270 or LOC103634581 or LOC103654990 or LOC103650144 or LOC103654990 or LOC100279267 or LOC103654990 or LOC541679 or LOC103654990 or LOC100279283 or LOC103654990 or LOC103645801 or LOC103654990 or IVR1 or LOC103654990 or mn1 or LOC103654990 or LOC100272522 or LOC103654990 or LOC103634581 or LOC103650144 or LOC100279267 or LOC103650144 or LOC541679 or LOC103650144 or LOC100279283 or LOC103650144 or LOC103645801 or LOC103650144 or IVR1 or LOC103650144 or mn1 or LOC103650144 or LOC100272522 or LOC103650144 or LOC103634581 or LOC100279267 or LOC541679 or LOC100279267 or LOC100279283 or LOC100279267 or LOC103645801 or LOC100279267 or IVR1 or LOC100279267 or mn1 or LOC100279267 or LOC100272522 or LOC100279267 or LOC103634581 or LOC541679 or LOC100279283 or LOC541679 or LOC103645801 or LOC541679 or IVR1 or LOC541679 or mn1 or LOC541679 or LOC100272522 or LOC541679 or LOC103634581 or LOC100279283 or LOC103645801 or LOC100279283 or IVR1 or LOC100279283 or mn1 or LOC100279283 or LOC100272522 or LOC100279283 or LOC103634581 or LOC103645801 or IVR1 or LOC103645801 or mn1 or LOC103645801 or LOC100272522 or LOC103645801 or LOC103634581 or IVR1 or mn1 or IVR1 or LOC100272522 or IVR1 or LOC103634581 or mn1 or LOC100272522 or mn1 or LOC103634581 or LOC100272522 or LOC103634581 | -
MR00082_mod[w] | H2O + Sucrose 6'-Phosphate → D-Fructose + Beta-D-Glucose 6-Phosphate |  Mesophyll vacuole | - | LOC100285169 or LOC541678 or LOC100285169 or LOC100383467 or LOC100285169 or LOC542324 or LOC100285169 or LOC542314 or LOC100285169 or LOC100382511 or LOC100285169 or LOC100191591 or LOC100285169 or LOC100281530 or LOC100285169 or LOC100280270 or LOC100285169 or LOC103654990 or LOC100285169 or LOC103650144 or LOC100285169 or LOC100279267 or LOC100285169 or LOC541679 or LOC100285169 or LOC100279283 or LOC100285169 or LOC103645801 or LOC100285169 or IVR1 or LOC100285169 or mn1 or LOC100285169 or LOC100272522 or LOC100285169 or LOC103634581 or LOC541678 or LOC100383467 or LOC541678 or LOC542324 or LOC541678 or LOC542314 or LOC541678 or LOC100382511 or LOC541678 or LOC100191591 or LOC541678 or LOC100281530 or LOC541678 or LOC100280270 or LOC541678 or LOC103654990 or LOC541678 or LOC103650144 or LOC541678 or LOC100279267 or LOC541678 or LOC541679 or LOC541678 or LOC100279283 or LOC541678 or LOC103645801 or LOC541678 or IVR1 or LOC541678 or mn1 or LOC541678 or LOC100272522 or LOC541678 or LOC103634581 or LOC100383467 or LOC542324 or LOC100383467 or LOC542314 or LOC100383467 or LOC100382511 or LOC100383467 or LOC100191591 or LOC100383467 or LOC100281530 or LOC100383467 or LOC100280270 or LOC100383467 or LOC103654990 or LOC100383467 or LOC103650144 or LOC100383467 or LOC100279267 or LOC100383467 or LOC541679 or LOC100383467 or LOC100279283 or LOC100383467 or LOC103645801 or LOC100383467 or IVR1 or LOC100383467 or mn1 or LOC100383467 or LOC100272522 or LOC100383467 or LOC103634581 or LOC542324 or LOC542314 or LOC542324 or LOC100382511 or LOC542324 or LOC100191591 or LOC542324 or LOC100281530 or LOC542324 or LOC100280270 or LOC542324 or LOC103654990 or LOC542324 or LOC103650144 or LOC542324 or LOC100279267 or LOC542324 or LOC541679 or LOC542324 or LOC100279283 or LOC542324 or LOC103645801 or LOC542324 or IVR1 or LOC542324 or mn1 or LOC542324 or LOC100272522 or LOC542324 or LOC103634581 or LOC542314 or LOC100382511 or LOC542314 or LOC100191591 or LOC542314 or LOC100281530 or LOC542314 or LOC100280270 or LOC542314 or LOC103654990 or LOC542314 or LOC103650144 or LOC542314 or LOC100279267 or LOC542314 or LOC541679 or LOC542314 or LOC100279283 or LOC542314 or LOC103645801 or LOC542314 or IVR1 or LOC542314 or mn1 or LOC542314 or LOC100272522 or LOC542314 or LOC103634581 or LOC100382511 or LOC100191591 or LOC100382511 or LOC100281530 or LOC100382511 or LOC100280270 or LOC100382511 or LOC103654990 or LOC100382511 or LOC103650144 or LOC100382511 or LOC100279267 or LOC100382511 or LOC541679 or LOC100382511 or LOC100279283 or LOC100382511 or LOC103645801 or LOC100382511 or IVR1 or LOC100382511 or mn1 or LOC100382511 or LOC100272522 or LOC100382511 or LOC103634581 or LOC100191591 or LOC100281530 or LOC100191591 or LOC100280270 or LOC100191591 or LOC103654990 or LOC100191591 or LOC103650144 or LOC100191591 or LOC100279267 or LOC100191591 or LOC541679 or LOC100191591 or LOC100279283 or LOC100191591 or LOC103645801 or LOC100191591 or IVR1 or LOC100191591 or mn1 or LOC100191591 or LOC100272522 or LOC100191591 or LOC103634581 or LOC100281530 or LOC100280270 or LOC100281530 or LOC103654990 or LOC100281530 or LOC103650144 or LOC100281530 or LOC100279267 or LOC100281530 or LOC541679 or LOC100281530 or LOC100279283 or LOC100281530 or LOC103645801 or LOC100281530 or IVR1 or LOC100281530 or mn1 or LOC100281530 or LOC100272522 or LOC100281530 or LOC103634581 or LOC100280270 or LOC103654990 or LOC100280270 or LOC103650144 or LOC100280270 or LOC100279267 or LOC100280270 or LOC541679 or LOC100280270 or LOC100279283 or LOC100280270 or LOC103645801 or LOC100280270 or IVR1 or LOC100280270 or mn1 or LOC100280270 or LOC100272522 or LOC100280270 or LOC103634581 or LOC103654990 or LOC103650144 or LOC103654990 or LOC100279267 or LOC103654990 or LOC541679 or LOC103654990 or LOC100279283 or LOC103654990 or LOC103645801 or LOC103654990 or IVR1 or LOC103654990 or mn1 or LOC103654990 or LOC100272522 or LOC103654990 or LOC103634581 or LOC103650144 or LOC100279267 or LOC103650144 or LOC541679 or LOC103650144 or LOC100279283 or LOC103650144 or LOC103645801 or LOC103650144 or IVR1 or LOC103650144 or mn1 or LOC103650144 or LOC100272522 or LOC103650144 or LOC103634581 or LOC100279267 or LOC541679 or LOC100279267 or LOC100279283 or LOC100279267 or LOC103645801 or LOC100279267 or IVR1 or LOC100279267 or mn1 or LOC100279267 or LOC100272522 or LOC100279267 or LOC103634581 or LOC541679 or LOC100279283 or LOC541679 or LOC103645801 or LOC541679 or IVR1 or LOC541679 or mn1 or LOC541679 or LOC100272522 or LOC541679 or LOC103634581 or LOC100279283 or LOC103645801 or LOC100279283 or IVR1 or LOC100279283 or mn1 or LOC100279283 or LOC100272522 or LOC100279283 or LOC103634581 or LOC103645801 or IVR1 or LOC103645801 or mn1 or LOC103645801 or LOC100272522 or LOC103645801 or LOC103634581 or IVR1 or mn1 or IVR1 or LOC100272522 or IVR1 or LOC103634581 or mn1 or LOC100272522 or mn1 or LOC103634581 or LOC100272522 or LOC103634581 | -
MR00084[c] | H2O + 13-Beta-D-Xylans ⇌ D-Xylose + D-Xylooligosaccharides |  Bundle sheath cytosol | - | LOC541702 | -
MR00084[d] | H2O + 13-Beta-D-Xylans ⇌ D-Xylose + D-Xylooligosaccharides |  Mesophyll cytosol | - | LOC541702 | -
MR00101[c] | Geranyl Diphosphate ⇌ Diphosphate + Pinene |  Bundle sheath cytosol | - | LOC100501694 | -
MR00101[d] | Geranyl Diphosphate ⇌ Diphosphate + Pinene |  Mesophyll cytosol | - | LOC100501694 | -
MR00102[c] | DNA-Containing-Abasic-Sites ⇌ 3-Terminal-Unsaturated-Sugars + 5-Phosphopolynucleotides |  Bundle sheath cytosol | - | LOC100273102 | -
MR00102[d] | DNA-Containing-Abasic-Sites ⇌ 3-Terminal-Unsaturated-Sugars + 5-Phosphopolynucleotides |  Mesophyll cytosol | - | LOC100273102 | -